Vitamin B6 metabolism - Francisella philomiragia subsp. philomiragia ATCC 25017
KEGG pathway fph00750
Organism: Francisella philomiragia subsp. philomiragia ATCC 25017 (Prokaryotes > Bacteria > other Gammaproteobacteria > Francisella)
Derived from the reference map by orthology, which does not show that the pathway is active here.
Class: Metabolism > Metabolism of cofactors and vitamins

Reactions:
  2-Oxo-3-hydroxy-4-phosphobutanoate <=> O-Phospho-4-hydroxy-L-threonine. O-Phospho-4-hydroxy-L-threonine + 2-Oxoglutarate <=> 2-Oxo-3-hydroxy-4-phosphobutanoate + L-Glutamate (R05085, EC 2.6.1.52). Catalysed by phosphoserine aminotransferase: Fphi_1843.
  D-Ribose 5-phosphate + D-Glyceraldehyde 3-phosphate + L-Glutamine => Pyridoxal phosphate. D-Ribose 5-phosphate + D-Glyceraldehyde 3-phosphate + L-Glutamine <=> Pyridoxal phosphate + L-Glutamate + 3 H2O + Orthophosphate (R10089, EC 4.3.3.6). Catalysed by pyridoxal 5'-phosphate synthase pdxS subunit: Fphi_0240; pyridoxal 5'-phosphate synthase pdxT subunit: Fphi_0239.
  O-Phospho-4-hydroxy-L-threonine => 4-Hydroxy-L-threonine. O-Phospho-4-hydroxy-L-threonine + H2O <=> 4-Hydroxy-L-threonine + Orthophosphate (R05086, EC 4.2.3.1). Catalysed by threonine synthase: Fphi_0311, Fphi_1546.
  Pyridoxal => Pyridoxal phosphate. ATP + Pyridoxal <=> ADP + Pyridoxal phosphate (R00174, EC 2.7.1.35). Catalysed by pyridoxine kinase: Fphi_0630.
  Pyridoxine => Pyridoxine phosphate. ATP + Pyridoxine <=> ADP + Pyridoxine phosphate (R01909, EC 2.7.1.35). Catalysed by pyridoxine kinase: Fphi_0630.
  Pyridoxamine => Pyridoxamine phosphate. ATP + Pyridoxamine <=> ADP + Pyridoxamine phosphate (R02493, EC 2.7.1.35). Catalysed by pyridoxine kinase: Fphi_0630.

Modules complete in this genome:
  Pyridoxal phosphate biosynthesis, R5P + glyceraldehyde-3P + glutamine => pyridoxal-P (M00916)
